Starch and sucrose metabolism - Mycobacterium tuberculosis CCDC5180
KEGG pathway mtl00500
Organism: Mycobacterium tuberculosis CCDC5180 (Prokaryotes > Bacteria > Actinomycetota > Mycobacterium)
Derived from the reference map by orthology, which does not show that the pathway is active here.
Class: Metabolism > Carbohydrate metabolism

Glycogen biosynthesis, glucose-1P => glycogen/starch (module M00854, complete in this genome)
Step 1: D-Glucose 1-phosphate => UDP-glucose. UTP + D-Glucose 1-phosphate <=> Diphosphate + UDP-glucose (R00289, EC 2.7.7.9). Catalysed by UTP--glucose-1-phosphate uridylyltransferase: CCDC5180_0909.
Step 2: UDP-glucose => Amylose. UDP-glucose + Amylose <=> UDP + Amylose (R00292, EC 2.4.1.11). Catalysed by glycogen synthase: CCDC5180_2753.
Step 3: From the substrate of step 1: D-Glucose 1-phosphate => ADP-glucose. ATP + D-Glucose 1-phosphate <=> Diphosphate + ADP-glucose (R00948, EC 2.7.7.27). Catalysed by glucose-1-phosphate adenylyltransferase: CCDC5180_1113.
Step 4: ADP-glucose => Amylose. Reaction R02421. No gene is listed for this step.
Step 5: Amylose <=> Starch (R02110, EC 2.4.1.18). Catalysed by 1,4-alpha-glucan branching enzyme: CCDC5180_1220; 1,4-alpha-glucan branching enzyme: CCDC5180_2752.

Trehalose biosynthesis, D-glucose-1P => trehalose (module M00565, partly present)
Step 1: D-Glucose 1-phosphate => ADP-glucose. Reaction R00948 (CCDC5180_1113), as in step 3 of module M00854.
Step 2: ADP-glucose => Amylose. Reaction R02421. No gene is listed for this step.
Step 3: Amylose => Starch. Reaction R02110 (CCDC5180_1220, CCDC5180_2752), as in step 5 of module M00854.
Step 4: Starch => Maltodextrin. Starch + n H2O <=> (n+1) Maltodextrin (R11261, EC 3.2.1.68). Catalysed by isoamylase: CCDC5180_1447.
Step 5: Maltodextrin <=> 1-alpha-D-[(1->4)-alpha-D-Glucosyl](n-1)-alpha-D-glucopyranoside (R01824, EC 5.4.99.15). Catalysed by (1->4)-alpha-D-glucan 1-alpha-D-glucosylmutase: CCDC5180_1446.
Step 6: 1-alpha-D-[(1->4)-alpha-D-Glucosyl](n-1)-alpha-D-glucopyranoside => alpha,alpha-Trehalose. 1-alpha-D-[(1->4)-alpha-D-Glucosyl](n-1)-alpha-D-glucopyranoside + H2O <=> alpha,alpha-Trehalose + Maltodextrin (R11256, EC 3.2.1.141). Catalysed by maltooligosyltrehalose trehalohydrolase: CCDC5180_1445.

Glycogen degradation, glycogen => glucose-6P (module M00855, partly present)
Step 1: Starch => D-Glucose 1-phosphate. Starch + Orthophosphate <=> Amylose + D-Glucose 1-phosphate (R02111, EC 2.4.1.1). Catalysed by glycogen phosphorylase: CCDC5180_1222; 4-alpha-glucanotransferase: CCDC5180_1624.
Step 2: D-Glucose 1-phosphate <=> D-Glucose 6-phosphate (R08639, EC 5.4.2.2). Catalysed by phosphoglucomutase: CCDC5180_2789.

Further reactions
- D-Glucose => D-Glucose 6-phosphate. ATP + D-Glucose <=> ADP + D-Glucose 6-phosphate (R00299, EC 2.7.1.2). Catalysed by glucokinase: CCDC5180_0600.
- alpha,alpha-Trehalose => D-Glucose. alpha,alpha-Trehalose + H2O <=> 2 D-Glucose (R00010, EC 3.2.1.28). Catalysed by alpha,alpha-trehalase: CCDC5180_1828; alpha,alpha-trehalase: CCDC5180_2192.
- D-Glucose 6-phosphate <=> D-Fructose 6-phosphate (R00771, EC 5.3.1.9). Catalysed by glucose-6-phosphate isomerase: CCDC5180_0865.
- UDP-glucose + D-Glucose 6-phosphate => alpha,alpha'-Trehalose 6-phosphate. UDP-glucose + alpha-D-Glucose 6-phosphate <=> UDP + alpha,alpha'-Trehalose 6-phosphate (R02737, EC 2.4.1.15). Catalysed by trehalose 6-phosphate synthase: CCDC5180_3181.
- alpha,alpha'-Trehalose 6-phosphate => alpha,alpha-Trehalose. alpha,alpha'-Trehalose 6-phosphate + H2O <=> alpha,alpha-Trehalose + Orthophosphate (R02778, EC 3.1.3.12). Catalysed by trehalose 6-phosphate phosphatase: CCDC5180_3074.
- D-Glucose 1-phosphate + ADP-glucose => alpha-Maltose 1-phosphate. ADP-glucose + D-Glucose 1-phosphate <=> ADP + alpha-Maltose 1-phosphate (R11530, EC 2.4.1.342). Catalysed by alpha-maltose-1-phosphate synthase: CCDC5180_1112.
- alpha-Maltose 1-phosphate => Amylose. alpha-Maltose 1-phosphate + Amylose(n) <=> Orthophosphate + Amylose(n+2) (R09994, EC 2.4.99.16). Catalysed by starch synthase (maltosyl-transferring): CCDC5180_1221.
- Cellobiose => D-Glucose. Cellobiose + H2O <=> 2 D-Glucose (R00306, EC 3.2.1.21). Catalysed by beta-glucosidase: CCDC5180_0170.
- Cellulose => Cellodextrin. Cellulose + H2O <=> Cellulose + Cellodextrin (R11307, EC 3.2.1.4). Catalysed by endoglucanase: CCDC5180_0056, CCDC5180_0998.
- Cellodextrin => Cellobiose + D-Glucose. Cellodextrin + (n-2) H2O <=> (n-2) D-Glucose + Cellobiose (R02887, EC 3.2.1.21). Catalysed by beta-glucosidase: CCDC5180_0170.
- Cellodextrin <=> Cellobiose (R11308, EC 3.2.1.4). Catalysed by endoglucanase: CCDC5180_0056, CCDC5180_0998.
- Starch <=> Dextrin + Maltose (R02112, EC 3.2.1.1). Catalysed by maltose alpha-D-glucosyltransferase / alpha-amylase: CCDC5180_0110.
- Maltose => D-Glucose. Maltose + H2O <=> 2 D-Glucose (R00028, EC 3.2.1.20). Catalysed by alpha-glucosidase: CCDC5180_2252.
- Maltose <=> alpha,alpha-Trehalose (R01557, EC 5.4.99.16). Catalysed by maltose alpha-D-glucosyltransferase / alpha-amylase: CCDC5180_0110.
- Maltose => D-Glucose + Amylose. Amylose + n D-Glucose <=> n Maltose (R05196, EC 2.4.1.25). Catalysed by 4-alpha-glucanotransferase: CCDC5180_1624.
- Maltose => alpha-Maltose 1-phosphate. ATP + Maltose <=> ADP + alpha-Maltose 1-phosphate (R09945, EC 2.7.1.175). Catalysed by maltokinase: CCDC5180_0111.
- Maltodextrin => Maltose. Maltodextrin + H2O <=> Maltose (R11262, EC 3.2.1.1). Catalysed by maltose alpha-D-glucosyltransferase / alpha-amylase: CCDC5180_0110.
- Sucrose => D-Glucose + D-Fructose. Sucrose + H2O <=> D-Fructose + D-Glucose (R00801, EC 3.2.1.20). Catalysed by alpha-glucosidase: CCDC5180_2252.
- beta-D-Glucoside => D-Glucose. beta-D-Glucoside + H2O <=> D-Glucose + ROH (R03527, EC 3.2.1.21). Catalysed by beta-glucosidase: CCDC5180_0170.

Modules complete in this genome
- Glycogen biosynthesis, glucose-1P => glycogen/starch (M00854)
